A KEGG organism pathway
Organism: Salmonella enterica subsp. enterica serovar Typhi Ty21a (Prokaryotes > Bacteria > Enterobacteria > Salmonella)
Genes are placed on KEGG's reference pathway by orthology. The organism may not use every step.

[Reaction sequence 1]
1. D-Glucose 1-phosphate => ADP-glucose. ATP + D-Glucose 1-phosphate <=> Diphosphate + ADP-glucose (R00948, EC 2.7.7.27). Catalysed by glucose-1-phosphate adenylyltransferase: glgC (TY21A_20265).
2. ADP-glucose => Amylose. ADP-glucose + Amylose <=> ADP + Amylose (R02421, EC 2.4.1.21). Catalysed by starch synthase: glgA (TY21A_20270).
3. Amylose <=> Starch (R02110, EC 2.4.1.18). Catalysed by 1,4-alpha-glucan branching enzyme: TY21A_20255.
4. Starch => Maltodextrin. Starch + n H2O <=> (n+1) Maltodextrin (R11261, EC 3.2.1.68). Catalysed by isoamylase: TY21A_07480.
5. Maltodextrin <=> 1-alpha-D-[(1->4)-alpha-D-Glucosyl](n-1)-alpha-D-glucopyranoside (R01824, EC 5.4.99.15). Catalysed by (1->4)-alpha-D-glucan 1-alpha-D-glucosylmutase: TY21A_07485.
6. 1-alpha-D-[(1->4)-alpha-D-Glucosyl](n-1)-alpha-D-glucopyranoside => alpha,alpha-Trehalose. 1-alpha-D-[(1->4)-alpha-D-Glucosyl](n-1)-alpha-D-glucopyranoside + H2O <=> alpha,alpha-Trehalose + Maltodextrin (R11256, EC 3.2.1.141). Catalysed by maltooligosyltrehalose trehalohydrolase: TY21A_07490.

[Reaction sequence 2]
1. Starch => D-Glucose 1-phosphate. Starch + Orthophosphate <=> Amylose + D-Glucose 1-phosphate (R02111, EC 2.4.1.1). Catalysed by glycogen phosphorylase: TY21A_20275, TY21A_20305; 4-alpha-glucanotransferase: malQ (TY21A_20310); glycogen debranching enzyme: TY21A_20260.
2. D-Glucose 1-phosphate <=> D-Glucose 6-phosphate (R08639, EC 5.4.2.2). Catalysed by phosphoglucomutase: TY21A_11065.

[Further reactions]
- D-Glucose 1-phosphate => UDP-glucose. UTP + D-Glucose 1-phosphate <=> Diphosphate + UDP-glucose (R00289, EC 2.7.7.9). Catalysed by UTP--glucose-1-phosphate uridylyltransferase: TY21A_03925, TY21A_08450.
- D-Glucose 1-phosphate => CDP-glucose. CTP + D-Glucose 1-phosphate <=> Diphosphate + CDP-glucose (R00956, EC 2.7.7.33). Catalysed by glucose-1-phosphate cytidylyltransferase: TY21A_03955.
- D-Glucose => D-Glucose 6-phosphate. ATP + D-Glucose <=> ADP + D-Glucose 6-phosphate (R00299, EC 2.7.1.2). Catalysed by glucokinase: glk (TY21A_02315).
- alpha,alpha-Trehalose => D-Glucose. alpha,alpha-Trehalose + H2O <=> 2 D-Glucose (R00010, EC 3.2.1.28). Catalysed by alpha,alpha-trehalase: treF (TY21A_19905), treA (TY21A_05515).
- D-Glucose 6-phosphate <=> D-Fructose 6-phosphate (R00771, EC 5.3.1.9). Catalysed by glucose-6-phosphate isomerase: pgi (TY21A_20980).
- UDP-glucose + D-Glucose 6-phosphate => alpha,alpha'-Trehalose 6-phosphate. UDP-glucose + alpha-D-Glucose 6-phosphate <=> UDP + alpha,alpha'-Trehalose 6-phosphate (R02737, EC 2.4.1.15). Catalysed by trehalose 6-phosphate synthase: TY21A_04840.
- alpha,alpha'-Trehalose 6-phosphate => D-Glucose + D-Glucose 6-phosphate. H2O + alpha,alpha'-Trehalose 6-phosphate <=> D-Glucose + D-Glucose 6-phosphate (R00837, EC 3.2.1.93). Catalysed by trehalose-6-phosphate hydrolase: TY21A_22830.
- alpha,alpha'-Trehalose 6-phosphate => alpha,alpha-Trehalose. alpha,alpha'-Trehalose 6-phosphate + H2O <=> alpha,alpha-Trehalose + Orthophosphate (R02778, EC 3.1.3.12). Catalysed by trehalose 6-phosphate phosphatase: TY21A_04835.
- alpha,alpha-Trehalose => alpha,alpha'-Trehalose 6-phosphate. alpha,alpha-Trehalose + Protein N(pi)-phospho-L-histidine <=> alpha,alpha'-Trehalose 6-phosphate + Protein histidine (R02780, EC 2.7.1.201). Catalysed by sugar PTS system EIIA component: TY21A_02185; trehalose PTS system EIIBC or EIIBCA component: TY21A_22835.
- Cellobiose => D-Glucose. Cellobiose + H2O <=> 2 D-Glucose (R00306, EC 3.2.1.21). Catalysed by beta-glucosidase: TY21A_03515.
- Cellobiose => 6-Phospho-beta-D-glucosyl-(1,4)-D-glucose. Protein N(pi)-phospho-L-histidine + Cellobiose <=> Protein histidine + 6-Phospho-beta-D-glucosyl-(1,4)-D-glucose (R11172, EC 2.7.1.205). Catalysed by cellobiose PTS system EIIA component: TY21A_06065; cellobiose PTS system EIIB component: TY21A_06055; cellobiose PTS system EIIC component: TY21A_06060.
- 6-Phospho-beta-D-glucosyl-(1,4)-D-glucose => D-Glucose 6-phosphate + D-Glucose. 6-Phospho-beta-D-glucosyl-(1,4)-D-glucose + H2O <=> D-Glucose + D-Glucose 6-phosphate (R00839, EC 3.2.1.86). Catalysed by 6-phospho-beta-glucosidase: TY21A_06075; 6-phospho-beta-glucosidase: TY21A_15015, TY21A_18980.
- Cellodextrin => Cellobiose + D-Glucose. Cellodextrin + (n-2) H2O <=> (n-2) D-Glucose + Cellobiose (R02887, EC 3.2.1.21). Catalysed by beta-glucosidase: TY21A_03515.
- Starch <=> Dextrin + Maltose (R02112, EC 3.2.1.1). Catalysed by alpha-amylase: malS (TY21A_19585), TY21A_04690.
- Maltose => D-Glucose. Maltose + H2O <=> 2 D-Glucose (R00028, EC 3.2.1.20). Catalysed by alpha-glucosidase: TY21A_12490.
- Maltose => Maltose 6'-phosphate. Protein N(pi)-phospho-L-histidine + Maltose <=> Protein histidine + Maltose 6'-phosphate (R04111, EC 2.7.1.208). Catalysed by sugar PTS system EIIA component: TY21A_02185.
- Maltose => D-Glucose + Amylose. Amylose + n D-Glucose <=> n Maltose (R05196, EC 2.4.1.25). Catalysed by 4-alpha-glucanotransferase: malQ.
- Maltodextrin => Maltose. Maltodextrin + H2O <=> Maltose (R11262, EC 3.2.1.1). Catalysed by alpha-amylase: malS, TY21A_04690.
- Sucrose => D-Glucose + D-Fructose. Sucrose + H2O <=> D-Fructose + D-Glucose (R00801, EC 3.2.1.20). Catalysed by alpha-glucosidase: TY21A_12490.
- D-Fructose => D-Fructose 6-phosphate. ATP + D-Fructose <=> ADP + D-Fructose 6-phosphate (R00760, EC 2.7.1.4). Catalysed by fructokinase: TY21A_12550.
- Sucrose => Sucrose 6-phosphate. Sucrose + Protein N(pi)-phospho-L-histidine <=> Sucrose 6-phosphate + Protein histidine (R00811, EC 2.7.1.211). Catalysed by sucrose PTS system EIIBCA or EIIBC component: TY21A_01455.
- UDP-glucose => Cellulose. UDP-glucose + Cellulose <=> UDP + Cellulose (R02889, EC 2.4.1.12). Catalysed by cellulose synthase (UDP-forming): bcsA (TY21A_19805).
- beta-D-Glucoside => D-Glucose. beta-D-Glucoside + H2O <=> D-Glucose + ROH (R03527, EC 3.2.1.21). Catalysed by beta-glucosidase: TY21A_03515.

Name of this pathway: Starch and sucrose metabolism - Salmonella enterica subsp. enterica serovar Typhi Ty21a
KEGG pathway sent00500
Class: Metabolism > Carbohydrate metabolism

[Modules complete in this genome]
- Trehalose biosynthesis, D-glucose-1P => trehalose (M00565)
- Glycogen degradation, glycogen => glucose-6P (M00855)
- Glycogen biosynthesis, glucose-1P => glycogen/starch (M00854)
